Galactose metabolism in Neisseria subflava
Subsystem of 28449.59 (emmamglass/Bacterial_Pathogens_GENRE_Database), a genome-scale metabolic model of Neisseria subflava. It holds 3 reactions and 5 genes.
The model file names no subsystems; reactions are grouped by the subsystem or pathway that their identifiers have in BiGG, VMH, KEGG or MetaCyc, so a group may be only a fragment of its pathway.
Gene identifiers with a prefix, such as dco:SAMEA4475696_1400, appear to be sequence matches in KEGG and can belong to other species.

1. Sucrose Alpha-Glucohydrolase, EC 3.2.1.10, 3.2.1.20, 3.2.1.26
   H2O + Sucrose <=> D-Fructose + ALPHA-D-GLUCOSE  (cytosol)
   Genes: dco:SAMEA4475696_1400

2. Galactan Galactohydrolase, EC 3.2.1.145, 3.2.1.23
   H2O => beta D-Galactose  (cytosol)
   Genes: bsca:BBSC_0689

3. 4-epimerase, EC 5.1.3.2
   UDP-glucose <=> UDP-galactose  (cytosol)
   Genes: sgd:ELQ87_07400 or nmp:NMBB_0070 or mtu:Rv0806c